One subsystem of C_beijerinckii_791 (DriesClose/Validation-PaRMMoSaHN), a genome-scale metabolic model of an organism or community that the file does not name: 5 reactions and 5 genes.

reaction | equation | compartment | EC | gene rule | PMID
Phenyllactate:NAD+ oxidoreductase | NAD + PLCT ⇌ H+ + NADH + Phenylpyruvate | cytosol | 1.1.1.110, 1.1.1.222 | HFBJIN_08140 | -
Phenyllactate:NADP+ oxidoreductase | NADP + PLCT ⇌ H+ + NADPH + Phenylpyruvate | cytosol | 1.1.1.110, 1.1.1.222 | HFBJIN_08140 | -
3,4-Dihydroxy-L-phenylalanine:2-oxoglutarate aminotransferase | 2-Oxoglutarate + L-Dopa ⇌ L-Glutamate + 3-(3,4-Dihydroxyphenyl)pyruvate | cytosol | 2.6.1.49 | HFBJIN_04055 or HFBJIN_11770 or HFBJIN_13430 or HFBJIN_25270 | -
4-hydroxyphenyllactate:NAD+ oxidoreductase | NAD + HPL ⇌ H+ + NADH + p-hydroxyphenylpyruvate | cytosol | 1.1.1.110, 1.1.1.222 | HFBJIN_08140 | -
4-Hydroxyphenyllactate:NADP+ oxidoreductase | NADP + HPL ⇌ H+ + NADPH + p-hydroxyphenylpyruvate | cytosol | 1.1.1.110, 1.1.1.222 | HFBJIN_08140 | -

Genes: HFBJIN_08140, HFBJIN_04055, HFBJIN_11770, HFBJIN_13430, HFBJIN_25270

Subsystem: rosmarinic acid biosynthesis II